Pentose phosphate pathway in Saccharomyces cerevisiae S288C
Subsystem of Results_151012_glucose_0.25_iMM904_NADcorrected_1127_FTHFLm_YPD (tlawrence3/Tasmanian-Devil), a genome-scale metabolic model of Saccharomyces cerevisiae S288C. It holds 11 reactions and 15 genes.
The model file names no subsystems; reactions are grouped by the subsystem or pathway that their identifiers have in BiGG, VMH, KEGG or MetaCyc, so a group may be only a fragment of its pathway.

- D Glucose 6 phosphate + NADP+ → 6 phospho D glucono 1 5 lactone + H + Nicotinamide adenine dinucleotide phosphate reduced in the cytosol. R_G6PDH2, encoded by ZWF1 [YNL241C].
- 6 phospho D glucono 1 5 lactone + H2O → 6 Phospho D gluconate + H in the cytosol. 6-phosphogluconolactonase (EC 3.1.1.31), encoded by SOL1 [YNR034W] or SOL3 [YHR163W] or SOL4 [YGR248W] or SOL2 [YCR073W-A].
- 6 Phospho D gluconate + NADP+ → CO2 + Nicotinamide adenine dinucleotide phosphate reduced + D Ribulose 5 phosphate in the cytosol. Phosphogluconate dehydrogenase (EC 1.1.1.351, 1.1.1.44), encoded by GND2 [YGR256W] or GND1 [YHR183W].
- D Ribulose 5 phosphate ⇌ D Xylulose 5 phosphate in the cytosol. Ribulose 5-phosphate 3-epimerase (EC 5.1.3.1), encoded by RPE1 [YJL121C].
- alpha D Ribose 5 phosphate + D Xylulose 5 phosphate ⇌ Glyceraldehyde 3 phosphate + Sedoheptulose 7 phosphate in the cytosol. Transketolase (EC 2.2.1.1), encoded by TKL2 [YBR117C] or TKL1 [YPR074C].
- D Erythrose 4 phosphate + D Xylulose 5 phosphate ⇌ D Fructose 6 phosphate + Glyceraldehyde 3 phosphate in the cytosol. Transketolase (EC 2.2.1.1), encoded by TKL1 [YPR074C] or TKL2 [YBR117C].
- ATP + Sedoheptulose 7 phosphate → ADP + H + Sedoheptulose 1 7 bisphosphate in the cytosol. Phosphofructokinase (s7p) (EC 2.7.1, 2.7.1.11), encoded by PFK1 [YGR240C] and PFK2 [YMR205C].
- Sedoheptulose 1 7 bisphosphate ⇌ Dihydroxyacetone_phosphate + D Erythrose 4 phosphate in the cytosol. Sedoheptulose 1,7-bisphosphate D-glyceraldehyde-3-phosphate-lyase (EC 4.1.2, 4.1.2.13), encoded by FBA1 [YKL060C].
- alpha D Ribose 5 phosphate ⇌ D Ribulose 5 phosphate in the cytosol. Ribose-5-phosphate isomerase (EC 5.3.1.6), encoded by RKI1 [YOR095C].
- D Glucose 6 phosphate + NADP+ → 6 phospho D glucono 1 5 lactone + H + Nicotinamide adenine dinucleotide phosphate reduced in the endoplasmic reticulum. Glucose 6 phosphate dehydrogenase  endoplasmic reticulum (EC 1.1.1.363, 1.1.1.49), no gene assigned.
- D Glucose 6 phosphate ⇌ beta D glucose 6 phosphate in the cytosol. Glucose 6 phosphate isomerase (EC 5.1.3.15, 5.3.1.9), encoded by PGI1 [YBR196C].

Genes: FBA1, ZWF1, PGI1, GND2, GND1, PFK1, PFK2, SOL1, SOL3, SOL4, SOL2, RPE1, RKI1, TKL2, TKL1